SRR9219993.asm1 (Gibbons-Lab/2021_microbiome_course_data): Sulfur metabolism
Organism: an organism or community that the file does not name
4 reactions and 5 genes.
The model file names no subsystems; reactions are grouped by the subsystem or pathway that their identifiers have in BiGG, VMH, KEGG or MetaCyc, so a group may be only a fragment of its pathway.

1. Adenosine 5'-phosphosulfate reductase;, EC 1.8.4.10
   Adenosine 5'-phosphosulfate + Reduced thioredoxin → AMP + 2 H+ + Sulfite + Oxidized thioredoxin  (cytosol)
   Genes: k141_1107_9 or k141_1330_54 or k141_299_6

2. Adenosine 5  phosphosulfate reductase
   Adenosine 5'-phosphosulfate + Glutaredoxin (reduced) → AMP + Glutaredoxin (oxidized) + 2 H+ + Sulfite  (cytosol)
   Genes: k141_3201_79

3. FMNH2 dependent monooxygenase  pentanesulfonate
   Reduced FMN + O2 + Pentanesulfonate → FMN C17H19N4O9P + H2O + H+ + Pentanal + Sulfite  (cytosol)
   Genes: k141_1850_63

4. FMNH2 dependent monooxygenase
   Reduced FMN + O2 + Taurine → Aminoacetaldehyde + FMN C17H19N4O9P + H2O + H+ + Sulfite  (cytosol)
   Genes: k141_1850_63

Genes: k141_1107_9, k141_1330_54, k141_299_6, k141_3201_79, k141_1850_63